Path2Models BMID000000141408: Biosynthesis of ansamycins
Organism: Thioalkalimicrobium cyclicum (strain DSM 14477 / JCM 11371 / ALM1)
1 reaction and 1 gene.
The model assigns no subsystems; reactions are grouped by the KEGG pathway of their KEGG reaction, so a group may be only a fragment of its pathway. Arrows are two-way because the pipeline did not curate directions.

1. sedoheptulose-7-phosphate:D-glyceraldehyde-3-phosphate glycolaldehydetransferase (MNXR60191_i), EC 2.2.1.-, 2.2.1.1
   sedoheptulose 7-phosphate(2-) + 1-deoxy-1-imino-D-erythrose 4-phosphate <-> 3-amino-3-deoxy-D-fructose 6-phosphate + D-ribose 5-phosphate  (intracellular)
   Genes: Thicy_0088
   KEGG R06590